One subsystem of AGORA2 Escherichia coli P0299438 6, a genome-scale metabolic model of Escherichia coli P0299438 6, version 2.01: 11 reactions and 14 genes.

reaction | equation | compartment | EC | gene rule | PMID
Acetoacetyl Coenzyme A:Acetate Coa-Transferase | Acetoacetate + ATP + CoA => Acetoacetyl-CoA + AMP + Diphosphate | cytosol | 6.2.1.16 | (ECP02994386_RS16975 or ECP02994386_RS09900) and unknown gene | -
Methylmalonyl-CoA mutase | Succinyl-CoA <=> (R)-methylmalonyl-CoA(5-) | cytosol | 5.4.99.2 | ECP02994386_RS15995 | -
2-Oxobutanoate formate lyase | 2-Oxobutanoate + CoA => Formate + Propanoyl-CoA | cytosol | 2.3.1.54 | (ECP02994386_RS04765 or ECP02994386_RS17675 or ECP02994386_RS22135) or ECP02994386_RS17675 | -
2-Methylcitrate Synthase | H2O + Oxaloacetate + Propanoyl-CoA => 2-methylcitrate(3-) + CoA + H+ | cytosol | 2.3.3.5 | ECP02994386_RS01815 | -
2-methylcitrate dehydratase | 2-methylcitrate(3-) => (Z)-but-2-ene-1,2,3-tricarboxylate + H2O | cytosol | 4.2.1.79 | ECP02994386_RS01820 | -
2-methylisocitrate dehydratase | (Z)-but-2-ene-1,2,3-tricarboxylate + H2O => (2S,3R)-3-hydroxybutane-1,2,3-tricarboxylate | cytosol | 4.2.1.99 | - | -
methylisocitrate lyase | (2S,3R)-3-hydroxybutane-1,2,3-tricarboxylate <=> Pyruvate + Succinate | cytosol | 4.1.3.30 | ECP02994386_RS01810 | -
Phosphate acetyltransferase | phosphate + Propanoyl-CoA => CoA + Propanoyl phosphate | cytosol | 2.3.1.8 | ECP02994386_RS12745 | -
Propionate kinase | ADP + Propanoyl phosphate <=> ATP + Propionate | cytosol | 2.7.2.1 | (ECP02994386_RS12740 or ECP02994386_RS17680) or ECP02994386_RS17680 | -
Acetate Coenzyme A Ligase (ADP-Forming) | ATP + CoA + Propionate => ADP + phosphate + Propanoyl-CoA | cytosol | 6.2.1.13 | ECP02994386_RS01825 and ECP02994386_RS22765 | -
Acetyl Coenzyme A Synthase (Propionate) | ATP + CoA + Propionate => AMP + Propanoyl-CoA + Diphosphate | cytosol | 6.2.1.17 | ECP02994386_RS01825 | -

Subsystem: Propanoate metabolism